EMBL GEMs Coprococcus comes ATCC 27758: Alanine and Aspartate Metabolism
Organism: Coprococcus comes ATCC 27758
5 reactions and 4 genes.
The model file names no subsystems; reactions are grouped by the subsystem or pathway that their identifiers have in BiGG, VMH, KEGG or MetaCyc, so a group may be only a fragment of its pathway.

1. L-alanine transaminase, EC 2.6.1.2
   2-Oxoglutarate + L-Alanine <=> L-Glutamate + Pyruvate  (cytosol)
   Genes: NQ556_RS14310 [WP_081445271_1]

2. Aspartate transaminase, EC 2.6.1.1
   2-Oxoglutarate + L-Aspartate <=> L-Glutamate + Oxaloacetate  (cytosol)
   Genes: NQ556_RS14310 [WP_081445271_1]

3. Aspartate semialdehyde dehydrogenase  irreversible, EC 1.2.1.11
   4-Phospho-L-aspartate + H+ + NADPH => L-Aspartate 4-semialdehyde + NADP+ + Phosphate  (cytosol)
   Genes: asd [WP_008372310_1]

4. Asparagine synthase (glutamine-hydrolysing), EC 6.3.5.4
   L-Aspartate + ATP + L-Glutamine + H2O => AMP + L-Asparagine + L-Glutamate + H+ + Diphosphate  (cytosol)
   Genes: WP_044998825.1

5. Asparagine synthetase, EC 6.3.1.1
   L-Aspartate + ATP + Ammonium => AMP + L-Asparagine + H+ + Diphosphate  (cytosol)
   Genes: asnA [WP_008374783_1]